# Cardiolipin Biosynthesis CL(i-15:0/i-15:0/18:0/18:2(9Z,11Z)) (SMP0566381, PW599582)

Organism: Bos taurus
Category: Metabolite Pathway / Metabolic
Propagated by homology from SMP0435648

## Reactions among these elements
1. Dihydroxyacetone phosphate + NADH => Glycerol 3-phosphate + NAD; catalyst: Glycerol-3-phosphate dehydrogenase [NAD(+)], cytoplasmic (GPD1)
2. Isopentadecanoyl-CoA + Glycerol 3-phosphate => Coenzyme A + LysoPA(i-15:0/0:0); catalyst: Glycerol-3-phosphate acyltransferase

## Proteins
Glycerol-3-phosphate dehydrogenase [NAD(+)], cytoplasmic (GPD1, Q5EA88); Glycerol-3-phosphate dehydrogenase [NAD(+)], cytoplasmic (GPD1, Q2HJE6); Phosphatidate cytidylyltransferase 2 (CDS2, A0JNC1); CDP-diacylglycerol--glycerol-3-phosphate 3-phosphatidyltransferase, mitochondrial (PGS1, Q2KJ28); Glycerol-3-phosphate acyltransferase; 1-Acyl-sn-glycerol-3-phosphate acyltransferase epsilon; Phosphatidylglycerophosphatase and protein-tyrosine phosphatase 1; Cardiolipin synthase

## Genes in the diagram
GPAM, AGPAT4, PTPMT1, CRLS1

## Metabolites
CDP-DG(i-15:0/i-15:0); Coenzyme A; Cytidine monophosphate; Cytidine triphosphate; Dihydroxyacetone phosphate; Glycerol 3-phosphate; Hydrogen Ion; Isopentadecanoyl-CoA; LysoPA(i-15:0/0:0); NAD; NADH; PA(i-15:0/i-15:0); PG(16:0/16:0); Phosphate; Pyrophosphate; Water

## Summary
Cardiolipin (CL) is an important component of the inner mitochondrial membrane where it constitutes about 20% of the total lipid composition. It is essential for the optimal function of numerous enzymes that are involved in mitochondrial energy metabolism (Wikipedia). Cardiolipin biosynthesis occurs mainly in the mitochondria, but there also exists an alternative synthesis route for CDP-diacylglycerol that takes place in the endoplasmic reticulum. This second route may supplement this pathway. All membrane-localized enzymes are coloured dark green in the image. First, dihydroxyacetone phosphate (or glycerone phosphate) from glycolysis is used by the cytosolic enzyme glycerol-3-phosphate dehydrogenase [NAD(+)] to synthesize sn-glycerol 3-phosphate. Second, the mitochondrial outer membrane enzyme glycerol-3-phosphate acyltransferase esterifies an acyl-group to the sn-1 position of sn-glycerol 3-phosphate to form 1-acyl-sn-glycerol 3-phosphate (lysophosphatidic acid or LPA). Third, the enzyme 1-acyl-sn-glycerol-3-phosphate acyltransferase converts LPA into phosphatidic acid (PA or 1,2-diacyl-sn-glycerol 3-phosphate) by esterifying an acyl-group to the sn-2 position of the glycerol backbone. PA is then transferred to the inner mitochondrial membrane to continue cardiolipin synthesis. Fourth, magnesium-dependent phosphatidate cytidylyltransferase catalyzes the conversion of PA into CDP-diacylglycerol. Fifth, CDP-diacylglycerol--glycerol-3-phosphate 3-phosphatidyltransferase synthesizes phosphatidylglycerophosphate (PGP). Sixth, phosphatidylglycerophosphatase and protein-tyrosine phosphatase dephosphorylates PGP to form phosphatidylglycerol (PG). Last, cardiolipin synthase catalyzes the synthesis of cardiolipin by transferring a phosphatidyl group from a second CDP-diacylglycerol to PG. It requires a divalent metal cation cofactor.

## References
PMID 16305752, PMID 16276094, PMID 19393038